Microbial metabolism in diverse environments - Sporisorium graminicola (part 1 of 2)
KEGG pathway sgra01120
Organism: Sporisorium graminicola (Eukaryotes > Fungi > Basidiomycetes > Ustilaginomycetes)
Genes are placed on KEGG's reference pathway by orthology. The organism may not use every step.
Class: Pathway map

Pentose phosphate pathway (Pentose phosphate cycle) (module M00004, complete in this genome):
(1) beta-D-Glucose 6-phosphate <=> D-Glucono-1,5-lactone 6-phosphate. beta-D-Glucose 6-phosphate + NADP+ <=> D-Glucono-1,5-lactone 6-phosphate + NADPH + H+ (R02736, EC 1.1.1.363, 1.1.1.49). Catalysed by glucose-6-phosphate 1-dehydrogenase: EX895_005739. Alternatively: beta-D-Glucose 6-phosphate + NAD+ <=> D-Glucono-1,5-lactone 6-phosphate + NADH + H+ (R10907, EC 1.1.1.363). Catalysed by glucose-6-phosphate 1-dehydrogenase: EX895_005739.
(2) D-Glucono-1,5-lactone 6-phosphate <=> 6-Phospho-D-gluconate. D-Glucono-1,5-lactone 6-phosphate + H2O <=> 6-Phospho-D-gluconate (R02035, EC 3.1.1.31). Catalysed by 6-phosphogluconolactonase: EX895_001240.
(3) 6-Phospho-D-gluconate <=> D-Ribulose 5-phosphate. 6-Phospho-D-gluconate + NADP+ <=> D-Ribulose 5-phosphate + CO2 + NADPH + H+ (R01528, EC 1.1.1.44). Catalysed by 6-phosphogluconate dehydrogenase: EX895_005231. Alternatively: 6-Phospho-D-gluconate + NAD+ <=> D-Ribulose 5-phosphate + CO2 + NADH + H+ (R10221, EC 1.1.1.343). Catalysed by 6-phosphogluconate dehydrogenase: EX895_005231.
(4) D-Ribulose 5-phosphate <=> D-Xylulose 5-phosphate (R01529, EC 5.1.3.1). Catalysed by ribulose-phosphate 3-epimerase: EX895_000378.
(5) From the product of step 3: D-Ribulose 5-phosphate <=> D-Ribose 5-phosphate. D-Ribose 5-phosphate <=> D-Ribulose 5-phosphate (R01056, EC 5.3.1.6). Catalysed by ribose 5-phosphate isomerase A: EX895_001602; ribose 5-phosphate isomerase B: EX895_002461.
(6) D-Ribose 5-phosphate + D-Xylulose 5-phosphate <=> Sedoheptulose 7-phosphate + D-Glyceraldehyde 3-phosphate. Sedoheptulose 7-phosphate + D-Glyceraldehyde 3-phosphate <=> D-Ribose 5-phosphate + D-Xylulose 5-phosphate (R01641, EC 2.2.1.1). Catalysed by transketolase: EX895_005700.
(7) Sedoheptulose 7-phosphate + D-Glyceraldehyde 3-phosphate <=> D-Erythrose 4-phosphate + D-Fructose 6-phosphate (R08575, EC 2.2.1.2). Catalysed by transaldolase: EX895_001588, EX895_004224.
(8) D-Erythrose 4-phosphate + D-Xylulose 5-phosphate <=> D-Fructose 6-phosphate + D-Glyceraldehyde 3-phosphate. D-Fructose 6-phosphate + D-Glyceraldehyde 3-phosphate <=> D-Erythrose 4-phosphate + D-Xylulose 5-phosphate (R01067, EC 2.2.1.1). Catalysed by transketolase: EX895_005700.
(9) D-Fructose 6-phosphate <=> alpha-D-Glucose 6-phosphate. alpha-D-Glucose 6-phosphate <=> D-Fructose 6-phosphate (R13199, EC 5.3.1.9). Catalysed by glucose-6-phosphate isomerase: EX895_001444.
(10) alpha-D-Glucose 6-phosphate <=> beta-D-Glucose 6-phosphate (R02739, EC 5.1.3.15, 5.3.1.9). Catalysed by glucose-6-phosphate 1-epimerase: EX895_003835; glucose-6-phosphate isomerase: EX895_001444.

Assimilatory sulfate reduction, sulfate => H2S (module M00176, complete in this genome):
(1) Sulfate <=> Adenylyl sulfate. ATP + Sulfate <=> Diphosphate + Adenylyl sulfate (R00529, EC 2.7.7.4). Catalysed by sulfate adenylyltransferase: EX895_004500.
(2) Adenylyl sulfate <=> 3'-Phosphoadenylyl sulfate. ATP + Adenylyl sulfate <=> ADP + 3'-Phosphoadenylyl sulfate (R00509, EC 2.7.1.25). Catalysed by adenylylsulfate kinase: EX895_003805.
(3) 3'-Phosphoadenylyl sulfate <=> Sulfite. Thioredoxin + 3'-Phosphoadenylyl sulfate <=> Thioredoxin disulfide + Sulfite + Adenosine 3',5'-bisphosphate (R02021, EC 1.8.4.8). Catalysed by phosphoadenosine phosphosulfate reductase: EX895_005593.
(4) Sulfite <=> Hydrogen sulfide. Hydrogen sulfide + 3 NADP+ + 3 H2O <=> Sulfite + 3 NADPH + 3 H+ (R00858, EC 1.8.1.2). Catalysed by sulfite reductase (NADPH) flavoprotein alpha-component: EX895_006581; sulfite reductase (NADPH) hemoprotein beta-component: EX895_005572.

Assimilatory nitrate reduction, nitrate => ammonia (module M00531, complete in this genome):
(1) Nitrate <=> Nitrite. Nitrite + NAD+ + H2O <=> Nitrate + NADH + H+ (R00794, EC 1.7.1.1, 1.7.1.2). Catalysed by nitrate reductase (NAD(P)H): EX895_001277. Alternatively: Nitrite + NADP+ + H2O <=> Nitrate + NADPH + H+ (R00796, EC 1.7.1.2, 1.7.1.3). Catalysed by nitrate reductase (NAD(P)H): EX895_001277.
(2) Nitrite <=> Ammonia. Ammonia + 3 NAD+ + 2 H2O <=> Nitrite + 3 NADH + 3 H+ (R00787, EC 1.7.1.4). Catalysed by nitrite reductase (NAD(P)H): EX895_001278. Alternatively: Ammonia + 3 NADP+ + 2 H2O <=> Nitrite + 3 NADPH + 3 H+ (R00789, EC 1.7.1.4). Catalysed by nitrite reductase (NAD(P)H): EX895_001278.

Reductive pentose phosphate cycle (Calvin cycle) (module M00165, partly present):
(1) CO2 + D-Ribulose 1,5-bisphosphate <=> 3-Phospho-D-glycerate. Reaction R00024. No gene is listed for this step.
(2) 3-Phospho-D-glycerate <=> 3-Phospho-D-glyceroyl phosphate. ATP + 3-Phospho-D-glycerate <=> ADP + 3-Phospho-D-glyceroyl phosphate (R01512, EC 2.7.2.3). Catalysed by phosphoglycerate kinase: EX895_000303.
(3) 3-Phospho-D-glyceroyl phosphate <=> D-Glyceraldehyde 3-phosphate. D-Glyceraldehyde 3-phosphate + Orthophosphate + NAD+ <=> 3-Phospho-D-glyceroyl phosphate + NADH + H+ (R01061, EC 1.2.1.12). Catalysed by glyceraldehyde 3-phosphate dehydrogenase (phosphorylating): EX895_004762.
(4) D-Glyceraldehyde 3-phosphate <=> Glycerone phosphate (R01015, EC 5.3.1.1). Catalysed by triosephosphate isomerase (TIM): EX895_002460, EX895_005550.
(5) D-Glyceraldehyde 3-phosphate + Glycerone phosphate <=> D-Fructose 1,6-bisphosphate. D-Fructose 1,6-bisphosphate <=> Glycerone phosphate + D-Glyceraldehyde 3-phosphate (R01068, EC 4.1.2.13). Catalysed by fructose-bisphosphate aldolase, class II: EX895_000904.
(6) D-Fructose 1,6-bisphosphate <=> D-Fructose 6-phosphate. D-Fructose 1,6-bisphosphate + H2O <=> D-Fructose 6-phosphate + Orthophosphate (R00762, EC 3.1.3.11). Catalysed by fructose-1,6-bisphosphatase I: EX895_005361.
(7) D-Fructose 6-phosphate + D-Glyceraldehyde 3-phosphate <=> D-Erythrose 4-phosphate + D-Xylulose 5-phosphate. Reaction R01067 (EX895_005700), as in step 8 of module M00004.
(8) D-Erythrose 4-phosphate + Glycerone phosphate <=> Sedoheptulose 1,7-bisphosphate. Sedoheptulose 1,7-bisphosphate <=> Glycerone phosphate + D-Erythrose 4-phosphate (R01829, EC 4.1.2.13). Catalysed by fructose-bisphosphate aldolase, class II: EX895_000904.
(9) From the product of step 7: D-Erythrose 4-phosphate + D-Fructose 6-phosphate <=> Sedoheptulose 7-phosphate + D-Glyceraldehyde 3-phosphate. Reaction R08575 (EX895_001588, EX895_004224), as in step 7 of module M00004.
(10) From the product of step 8: Sedoheptulose 1,7-bisphosphate <=> Sedoheptulose 7-phosphate. Reaction R01845. No gene is listed for this step.
(11) Sedoheptulose 7-phosphate + D-Glyceraldehyde 3-phosphate <=> D-Ribose 5-phosphate + D-Xylulose 5-phosphate. Reaction R01641 (EX895_005700), as in step 6 of module M00004.
(12) D-Ribose 5-phosphate <=> D-Ribulose 5-phosphate. Reaction R01056 (EX895_001602, EX895_002461), as in step 5 of module M00004.
(13) From the product of step 11: D-Xylulose 5-phosphate <=> D-Ribulose 5-phosphate. Reaction R01529 (EX895_000378), as in step 4 of module M00004.
(14) D-Ribulose 5-phosphate <=> D-Ribulose 1,5-bisphosphate. Reaction R01523. No gene is listed for this step.

C4-dicarboxylic acid cycle, phosphoenolpyruvate carboxykinase type (module M00170, partly present):
(1) Phosphoenolpyruvate <=> Oxaloacetate. Reaction R00345. No gene is listed for this step.
(2) Oxaloacetate <=> L-Aspartate. L-Aspartate + 2-Oxoglutarate <=> Oxaloacetate + L-Glutamate (R00355, EC 2.6.1.1). Catalysed by aspartate aminotransferase, cytoplasmic: EX895_002128; aspartate aminotransferase, mitochondrial: EX895_000818.
(3) L-Aspartate <=> Oxaloacetate. Reaction R00355 (EX895_002128, EX895_000818), as in step 2 of module M00170.
(4) Oxaloacetate <=> Phosphoenolpyruvate. ATP + Oxaloacetate <=> ADP + Phosphoenolpyruvate + CO2 (R00341, EC 4.1.1.49). Catalysed by phosphoenolpyruvate carboxykinase (ATP): EX895_004527.

Further reactions:
  Acetyl-CoA <=> Malonyl-CoA. ATP + Acetyl-CoA + HCO3- <=> ADP + Orthophosphate + Malonyl-CoA (R00742, EC 6.4.1.2). Catalysed by acetyl-CoA carboxylase / biotin carboxylase 1: EX895_002194.
  3-Hydroxypropionyl-CoA <=> Propenoyl-CoA. 3-Hydroxypropionyl-CoA <=> Propenoyl-CoA + H2O (R03045, EC 4.2.1.17). Catalysed by enoyl-CoA hydratase: EX895_002522.
  Succinate <=> Fumarate. Quinone + Succinate <=> Hydroquinone + Fumarate (R02164, EC 1.3.5.1). Catalysed by succinate dehydrogenase (ubiquinone) flavoprotein subunit: EX895_006026; succinate dehydrogenase (ubiquinone) iron-sulfur subunit: EX895_006362; succinate dehydrogenase (ubiquinone) cytochrome b560 subunit: EX895_001436; succinate dehydrogenase (ubiquinone) membrane anchor subunit: EX895_001275.
  Fumarate <=> (S)-Malate. (S)-Malate <=> Fumarate + H2O (R01082, EC 4.2.1.2). Catalysed by fumarate hydratase, class II: EX895_001023.
  Crotonoyl-CoA <=> (S)-3-Hydroxybutanoyl-CoA. (S)-3-Hydroxybutanoyl-CoA <=> Crotonoyl-CoA + H2O (R03026, EC 4.2.1.17). Catalysed by enoyl-CoA hydratase: EX895_002522.
  (S)-3-Hydroxybutanoyl-CoA <=> Acetoacetyl-CoA. (S)-3-Hydroxybutanoyl-CoA + NAD+ <=> Acetoacetyl-CoA + NADH + H+ (R01975, EC 1.1.1.35). Catalysed by 3-hydroxyacyl-CoA dehydrogenase: EX895_000276, EX895_006148.
  Acetoacetyl-CoA <=> Acetyl-CoA. 2 Acetyl-CoA <=> CoA + Acetoacetyl-CoA (R00238, EC 2.3.1.9). Catalysed by acetyl-CoA C-acetyltransferase: EX895_006586.
  Pyruvate <=> Oxaloacetate. ATP + Pyruvate + HCO3- <=> ADP + Orthophosphate + Oxaloacetate (R00344, EC 6.4.1.1). Catalysed by pyruvate carboxylase: EX895_006104.
  Oxaloacetate <=> (S)-Malate. (S)-Malate + NAD+ <=> Oxaloacetate + NADH + H+ (R00342, EC 1.1.1.37). Catalysed by malate dehydrogenase: EX895_000631, EX895_005748.
  2-Oxoglutarate <=> Isocitrate. Isocitrate + NADP+ <=> 2-Oxoglutarate + CO2 + NADPH + H+ (R00267, EC 1.1.1.42). Catalysed by isocitrate dehydrogenase: EX895_003588.
  Isocitrate <=> cis-Aconitate. Isocitrate <=> cis-Aconitate + H2O (R01900, EC 4.2.1.3). Catalysed by aconitate hydratase: EX895_001781.
  cis-Aconitate <=> Citrate. Citrate <=> cis-Aconitate + H2O (R01325, EC 4.2.1.3). Catalysed by aconitate hydratase: EX895_001781.
  Citrate <=> Acetyl-CoA. ATP + Citrate + CoA <=> ADP + Orthophosphate + Acetyl-CoA + Oxaloacetate (R00352, EC 2.3.3.8). Catalysed by ATP citrate (pro-S)-lyase: EX895_006195.
  2-Oxoglutarate + Acetyl-CoA <=> (R)-2-Hydroxybutane-1,2,4-tricarboxylate. Acetyl-CoA + H2O + 2-Oxoglutarate <=> (R)-2-Hydroxybutane-1,2,4-tricarboxylate + CoA (R00271, EC 2.3.3.14). Catalysed by homocitrate synthase: EX895_001568.
  (R)-2-Hydroxybutane-1,2,4-tricarboxylate <=> (Z)-But-1-ene-1,2,4-tricarboxylate. (R)-2-Hydroxybutane-1,2,4-tricarboxylate <=> (Z)-But-1-ene-1,2,4-tricarboxylate + H2O (R03444, EC 4.2.1.-). Catalysed by homoaconitase: EX895_005348.
  (Z)-But-1-ene-1,2,4-tricarboxylate <=> Homoisocitrate. Homoisocitrate <=> (Z)-But-1-ene-1,2,4-tricarboxylate + H2O (R04371, EC 4.2.1.36). Catalysed by homoaconitate hydratase: EX895_000383.
  Homoisocitrate <=> 2-Oxoadipate. Homoisocitrate + NAD+ <=> 2-Oxoadipate + CO2 + NADH + H+ (R01934, EC 1.1.1.87). Catalysed by homoisocitrate dehydrogenase: EX895_000301.
  Oxaloacetate + Acetyl-CoA <=> Citrate. Citrate + CoA <=> Acetyl-CoA + H2O + Oxaloacetate (R00351, EC 2.3.3.5). Catalysed by 2-methylcitrate synthase: EX895_004421.
  Isocitrate <=> Oxalosuccinate. Isocitrate + NADP+ <=> Oxalosuccinate + NADPH + H+ (R01899, EC 1.1.1.42). Catalysed by isocitrate dehydrogenase: EX895_003588.
  Oxalosuccinate <=> 2-Oxoglutarate. Oxalosuccinate <=> 2-Oxoglutarate + CO2 (R00268, EC 1.1.1.42). Catalysed by isocitrate dehydrogenase: EX895_003588.
  2-Oxoglutarate <=> L-Glutamate. L-Glutamate + NADP+ + H2O <=> 2-Oxoglutarate + Ammonia + NADPH + H+ (R00248, EC 1.4.1.4). Catalysed by glutamate dehydrogenase (NADP+): EX895_001871.
  Glutaryl-CoA <=> Crotonoyl-CoA. Glutaryl-CoA + Electron-transferring flavoprotein <=> Crotonoyl-CoA + Reduced electron-transferring flavoprotein + CO2 (R02488, EC 1.3.8.6). Catalysed by glutaryl-CoA dehydrogenase: EX895_001694.
  Glycine <=> L-Serine. 5,10-Methylenetetrahydrofolate + Glycine + H2O <=> Tetrahydrofolate + L-Serine (R00945, EC 2.1.2.1). Catalysed by glycine hydroxymethyltransferase: EX895_006248.
  L-Serine <=> Hydroxypyruvate. L-Serine + Glyoxylate <=> Hydroxypyruvate + Glycine (R00588, EC 2.6.1.45). Catalysed by alanine-glyoxylate transaminase / serine-glyoxylate transaminase / serine-pyruvate transaminase: EX895_005286.
  Hydroxypyruvate <=> D-Glycerate. D-Glycerate + NAD+ <=> Hydroxypyruvate + NADH + H+ (R01388, EC 1.1.1.26, 1.1.1.81). Catalysed by glyoxylate reductase: EX895_001932, EX895_006119; glyoxylate/hydroxypyruvate reductase: EX895_001497, EX895_002580.
  2-Phospho-D-glycerate <=> Phosphoenolpyruvate. 2-Phospho-D-glycerate <=> Phosphoenolpyruvate + H2O (R00658, EC 4.2.1.11). Catalysed by enolase 1/2/3: EX895_005495.
  5-Carboxy-2-pentenoyl-CoA <=> (3S)-3-Hydroxyadipyl-CoA. 5-Carboxy-2-pentenoyl-CoA + H2O <=> (3S)-3-Hydroxyadipyl-CoA (R06942, EC 4.2.1.17). Catalysed by enoyl-CoA hydratase: EX895_002522.
  (3S)-3-Hydroxyadipyl-CoA <=> 3-Oxoadipyl-CoA. (3S)-3-Hydroxyadipyl-CoA + NAD+ <=> 3-Oxoadipyl-CoA + NADH + H+ (R06941, EC 1.1.1.157, 1.1.1.35). Catalysed by 3-hydroxyacyl-CoA dehydrogenase: EX895_000276, EX895_006148; 3-hydroxybutyryl-CoA dehydrogenase: EX895_004961.
  Pyruvate <=> L-Alanine. L-Alanine + 2-Oxoglutarate <=> Pyruvate + L-Glutamate (R00258, EC 2.6.1.2). Catalysed by alanine transaminase: EX895_001177.
  Acetate <=> Acetyl-CoA. ATP + Acetate + CoA <=> AMP + Diphosphate + Acetyl-CoA (R00235, EC 6.2.1.1). Catalysed by acetyl-CoA synthetase: EX895_002495.
  Formate + Tetrahydrofolate <=> 10-Formyltetrahydrofolate. Tetrahydrofolate + Formate + ATP <=> ADP + Orthophosphate + 10-Formyltetrahydrofolate (R00943, EC 6.3.4.3). Catalysed by methylenetetrahydrofolate dehydrogenase (NADP+) / methenyltetrahydrofolate cyclohydrolase / formyltetrahydrofolate synthetase: EX895_005530.
  10-Formyltetrahydrofolate <=> 5,10-Methenyltetrahydrofolate. 5,10-Methenyltetrahydrofolate + H2O <=> 10-Formyltetrahydrofolate + H+ (R01655, EC 3.5.4.9). Catalysed by methylenetetrahydrofolate dehydrogenase (NADP+) / methenyltetrahydrofolate cyclohydrolase / formyltetrahydrofolate synthetase: EX895_005530.
  5,10-Methenyltetrahydrofolate <=> 5,10-Methylenetetrahydrofolate. 5,10-Methylenetetrahydrofolate + NADP+ <=> 5,10-Methenyltetrahydrofolate + NADPH (R01220, EC 1.5.1.5). Catalysed by methylenetetrahydrofolate dehydrogenase (NADP+) / methenyltetrahydrofolate cyclohydrolase / formyltetrahydrofolate synthetase: EX895_005530.
  (2R)-3-Sulfolactate <=> 3-Sulfopyruvate. (2R)-3-Sulfolactate + NAD+ <=> 3-Sulfopyruvate + NADH + H+ (R07136, EC 1.1.1.37). Catalysed by malate dehydrogenase: EX895_000631, EX895_005748.
  L-Aspartate <=> 4-Phospho-L-aspartate. ATP + L-Aspartate <=> ADP + 4-Phospho-L-aspartate (R00480, EC 2.7.2.4). Catalysed by aspartate kinase: EX895_006336.
  4-Phospho-L-aspartate <=> L-Aspartate 4-semialdehyde. L-Aspartate 4-semialdehyde + Orthophosphate + NADP+ <=> 4-Phospho-L-aspartate + NADPH + H+ (R02291, EC 1.2.1.11). Catalysed by aspartate-semialdehyde dehydrogenase: EX895_005768.
  3-Oxopropanoate <=> Acetyl-CoA. 3-Oxopropanoate + CoA + NAD+ <=> Acetyl-CoA + CO2 + NADH + H+ (R00705, EC 1.2.1.18, 1.2.1.27). Catalysed by malonate-semialdehyde dehydrogenase (acetylating) / methylmalonate-semialdehyde dehydrogenase: EX895_000408.
  3-Oxopropanoate <=> Acetyl-CoA. 3-Oxopropanoate + CoA + NADP+ <=> Acetyl-CoA + CO2 + NADPH + H+ (R00706, EC 1.2.1.18). Catalysed by malonate-semialdehyde dehydrogenase (acetylating) / methylmalonate-semialdehyde dehydrogenase: EX895_000408.
  Glycerone <=> Glycerone phosphate. ATP + Glycerone <=> ADP + Glycerone phosphate (R01011, EC 2.7.1.29). Catalysed by triose/dihydroxyacetone kinase / FAD-AMP lyase (cyclizing): EX895_000133.
  D-Fructose 6-phosphate <=> D-Fructose 1,6-bisphosphate. ATP + D-Fructose 6-phosphate <=> ADP + D-Fructose 1,6-bisphosphate (R00756, EC 2.7.1.11). Catalysed by 6-phosphofructokinase 1: EX895_005165.
  (S)-Malate <=> Pyruvate + CO2. (S)-Malate + NADP+ <=> Pyruvate + CO2 + NADPH + H+ (R00216, EC 1.1.1.40). Catalysed by malate dehydrogenase (oxaloacetate-decarboxylating)(NADP+): EX895_003379.
  2-Methylcitrate <=> (Z)-But-2-ene-1,2,3-tricarboxylate. 2-Methylcitrate <=> (Z)-But-2-ene-1,2,3-tricarboxylate + H2O (R04424, EC 4.2.1.79). Catalysed by 2-methylcitrate dehydratase: EX895_004725.
  D-Galacturonate <=> L-Galactonate. L-Galactonate + NADP+ <=> D-Galacturonate + NADPH + H+ (R07676, EC 1.1.1.-). Catalysed by D-galacturonate reductase: EX895_000445.
  Acetaldehyde <=> Acetate. Acetaldehyde + NAD+ + H2O <=> Acetate + NADH + H+ (R00710, EC 1.2.1.3). Catalysed by aldehyde dehydrogenase (NAD+): EX895_004196, EX895_005160, EX895_005421, EX895_006496; aldehyde dehydrogenase family 7 member A1: EX895_001107.
  Ethylene oxide <=> Ethylene glycol. Ethylene oxide + H2O <=> Ethylene glycol (R05842, EC 3.3.2.10). Catalysed by soluble epoxide hydrolase / lipid-phosphate phosphatase: EX895_001500.
  Glycolate <=> Glyoxylate. Glycolate + NADP+ <=> Glyoxylate + NADPH + H+ (R00465, EC 1.1.1.79). Catalysed by glyoxylate/hydroxypyruvate reductase: EX895_001497, EX895_002580.
  Glycolate <=> Glyoxylate. Glycolate + NAD+ <=> Glyoxylate + NADH + H+ (R00717, EC 1.1.1.26). Catalysed by glyoxylate reductase: EX895_001932, EX895_006119.
  Succinate <=> Succinyl-CoA. ITP + Succinate + CoA <=> IDP + Orthophosphate + Succinyl-CoA (R00727, EC 6.2.1.4). Catalysed by succinyl-CoA synthetase alpha subunit: EX895_003988, EX895_004467; succinyl-CoA synthetase beta subunit: EX895_000594, EX895_003989.
  Fumarate + Acetoacetate <=> 4-Fumarylacetoacetate. Acetoacetate + Fumarate <=> 4-Fumarylacetoacetate + H2O (R01364, EC 3.7.1.2). Catalysed by fumarylacetoacetase: EX895_001905, EX895_003450.
  (S)-Malate <=> Glyoxylate. (S)-Malate + CoA <=> Acetyl-CoA + H2O + Glyoxylate (R00472, EC 2.3.3.9). Catalysed by malate synthase: EX895_005930.
  Pyruvate <=> Phosphoenolpyruvate. ATP + Pyruvate <=> ADP + Phosphoenolpyruvate (R00200, EC 2.7.1.40). Catalysed by pyruvate kinase: EX895_000182.
  Pyruvate <=> Acetyl-CoA. Pyruvate + CoA + NAD+ <=> Acetyl-CoA + CO2 + NADH + H+ (R00209, EC 1.2.1.104). Catalysed by pyruvate dehydrogenase E1 component subunit alpha: EX895_001284; pyruvate dehydrogenase E1 component subunit beta: EX895_003583; dihydrolipoyl dehydrogenase: EX895_004792; pyruvate dehydrogenase E2 component (dihydrolipoyllysine-residue acetyltransferase): EX895_000817.
  (S)-3-Hydroxybutanoyl-CoA <=> Acetoacetyl-CoA. (S)-3-Hydroxybutanoyl-CoA + NADP+ <=> Acetoacetyl-CoA + NADPH + H+ (R01976, EC 1.1.1.157). Catalysed by 3-hydroxybutyryl-CoA dehydrogenase: EX895_004961.
  L-Glutamate <=> L-Glutamine. 2 L-Glutamate + NAD+ <=> L-Glutamine + 2-Oxoglutarate + NADH + H+ (R00093, EC 1.4.1.14). Catalysed by glutamate synthase (NADH): EX895_001280.
